One subsystem of Path2Models BMID000000140664, a genome-scale metabolic model of Thermoproteus tenax (strain ATCC 35583 / NBRC 100435 / JCM 9277 / Kra 1): 1 reaction and 1 gene.
The model assigns no subsystems; reactions are grouped by the KEGG pathway of their KEGG reaction, so a group may be only a fragment of its pathway. Arrows are two-way because the pipeline did not curate directions.

1. ATP:D-glucose 6-phosphotransferase, EC 2.7.1.1, 2.7.1.2
   H(+) + beta-D-glucose 6-phosphate(2-) + ADP ⇌ ATP + D-glucopyranose  (intracellular)
   Genes: TTX_RS00315 [TTX_0060]

Subsystem: Butirosin and neomycin biosynthesis